L-asparagine degradation III (mammalian) in Enterococcus faecalis V583
Subsystem of Generated by homology with MetaCyc database (JunGeng/Microbiota-D3), a genome-scale metabolic model of Enterococcus faecalis V583. It holds 3 reactions and 4 genes.

1. L-asparaginase (ASPARAGHYD-RXN), EC 3.5.1.38, 3.5.1.1
   L-asparagine + H2O => ammonium + L-aspartate  (system)
   Genes: NP_814893.1

2. aspartate aminotransferase;aspartate transaminase (ASPAMINOTRANS-RXN), EC 2.6.1.1
   2-oxoglutarate + L-aspartate <=> L-glutamate + oxaloacetate  (system)
   Genes: NP_814630.1 or NP_816024.1

3. L-asparaginase (3.5.1.26-RXN), EC 3.5.1.26
   N4-(beta-N-acetyl-D-glucosaminyl)-L-asparagine + H2O => L-aspartate + N-acetyl-beta-glucosaminylamine + H+  (system)
   Genes: NP_814888.1